A KEGG organism pathway
Organism: Achromobacter sp. ES-001 (Prokaryotes > Bacteria > Betaproteobacteria > Achromobacter)
Genes are placed on KEGG's reference pathway by orthology. The organism may not use every step.

Reaction sequence 1 (genes listed for only part of it):
1. Malonyl-[acyl-carrier protein] => Malonyl-[acp] methyl ester. S-Adenosyl-L-methionine + Malonyl-[acyl-carrier protein] <=> S-Adenosyl-L-homocysteine + Malonyl-[acp] methyl ester (R09543, EC 2.1.1.197). Catalysed by malonyl-CoA O-methyltransferase: KYT87_27840.
2. Malonyl-[acp] methyl ester => 3-Ketoglutaryl-[acp] methyl ester. Malonyl-[acp] methyl ester + Malonyl-[acyl-carrier protein] <=> 3-Ketoglutaryl-[acp] methyl ester + CO2 + Acyl-carrier protein (R10115, EC 2.3.1.179, 2.3.1.41). Catalysed by 3-oxoacyl-[acyl-carrier-protein] synthase I: KYT87_10150; 3-oxoacyl-[acyl-carrier-protein] synthase II: fabF (KYT87_06540), KYT87_10135.
3. 3-Ketoglutaryl-[acp] methyl ester => 3-Hydroxyglutaryl-[acp] methyl ester. 3-Ketoglutaryl-[acp] methyl ester + NADPH + H+ <=> 3-Hydroxyglutaryl-[acp] methyl ester + NADP+ (R10116, EC 1.1.1.100). Catalysed by 3-oxoacyl-[acyl-carrier protein] reductase: KYT87_03495, KYT87_03650, fabG (KYT87_06530), fabG (KYT87_10140), KYT87_10600, fabG (KYT87_15860), KYT87_17425, KYT87_17710, KYT87_19385, KYT87_20615, KYT87_20995, KYT87_25715, KYT87_26760, KYT87_26860, KYT87_27055.
4. 3-Hydroxyglutaryl-[acp] methyl ester => Enoylglutaryl-[acp] methyl ester. 3-Hydroxyglutaryl-[acp] methyl ester <=> Enoylglutaryl-[acp] methyl ester + H2O (R10117, EC 4.2.1.59). Catalysed by 3-hydroxyacyl-[acyl-carrier-protein] dehydratase: fabZ (KYT87_11565).
5. Enoylglutaryl-[acp] methyl ester => Glutaryl-[acp] methyl ester. Enoylglutaryl-[acp] methyl ester + NADPH + H+ <=> Glutaryl-[acp] methyl ester + NADP+ (R10118, EC 1.3.1.10). Catalysed by enoyl-[acyl-carrier protein] reductase I: fabI (KYT87_02970), fabI (KYT87_22855).
6. Glutaryl-[acp] methyl ester => 3-Ketopimeloyl-[acp] methyl ester. Glutaryl-[acp] methyl ester + Malonyl-[acyl-carrier protein] <=> 3-Ketopimeloyl-[acp] methyl ester + CO2 + Acyl-carrier protein (R10119, EC 2.3.1.179, 2.3.1.41). Catalysed by 3-oxoacyl-[acyl-carrier-protein] synthase I: KYT87_10150; 3-oxoacyl-[acyl-carrier-protein] synthase II: fabF, KYT87_10135.
7. 3-Ketopimeloyl-[acp] methyl ester => 3-Hydroxypimeloyl-[acp] methyl ester. 3-Ketopimeloyl-[acp] methyl ester + NADPH + H+ <=> 3-Hydroxypimeloyl-[acp] methyl ester + NADP+ (R10120, EC 1.1.1.100). Catalysed by 3-oxoacyl-[acyl-carrier protein] reductase: KYT87_03495, KYT87_03650, fabG, KYT87_10600, KYT87_17425, KYT87_17710, KYT87_19385, KYT87_20615, KYT87_20995, KYT87_25715, KYT87_26760, KYT87_26860, KYT87_27055.
8. 3-Hydroxypimeloyl-[acp] methyl ester => Enoylpimeloyl-[acp] methyl ester. 3-Hydroxypimeloyl-[acp] methyl ester <=> Enoylpimeloyl-[acp] methyl ester + H2O (R10121, EC 4.2.1.59). Catalysed by 3-hydroxyacyl-[acyl-carrier-protein] dehydratase: fabZ.
9. Enoylpimeloyl-[acp] methyl ester => Pimeloyl-[acyl-carrier protein] methyl ester. Enoylpimeloyl-[acp] methyl ester + NADPH + H+ <=> Pimeloyl-[acyl-carrier protein] methyl ester + NADP+ (R10122, EC 1.3.1.10). Catalysed by enoyl-[acyl-carrier protein] reductase I: fabI.
10. Pimeloyl-[acyl-carrier protein] methyl ester => Pimeloyl-[acyl-carrier protein]. Reaction R09725. No gene is listed for this step.

Further reactions:
- Biotin => Biotinyl-5'-AMP. ATP + Biotin <=> Diphosphate + Biotinyl-5'-AMP (R01074, EC 6.3.4.15). Catalysed by BirA family transcriptional regulator, biotin operon repressor / biotin---[acetyl-CoA-carboxylase] ligase: KYT87_28815.
- Biotinyl-5'-AMP => Holo-[carboxylase]. Biotinyl-5'-AMP + Apo-[carboxylase] <=> AMP + Holo-[carboxylase] (R05145, EC 6.3.4.15). Catalysed by BirA family transcriptional regulator, biotin operon repressor / biotin---[acetyl-CoA-carboxylase] ligase: KYT87_28815.
- Biotin sulfoxide => Biotin. Biotin sulfoxide + NADPH + H+ <=> Biotin + NADP+ + H2O (R10127, EC 1.-.-.-). Catalysed by biotin/methionine sulfoxide reductase: KYT87_14680.

Other genes on the map:
- KYT87_23675

The pathway described above: Biotin metabolism - Achromobacter sp. ES-001
KEGG pathway acha00780
Class: Metabolism > Metabolism of cofactors and vitamins
